AGORA2 Myroides odoratimimus CCUG 3837: Valine, leucine, and isoleucine metabolism
Organism: Myroides odoratimimus CCUG 3837
38 reactions and 26 genes.
Reactions are grouped by the subsystem they have in other AGORA2 strains.

reaction | equation | compartment | EC | gene rule | PMID
23DHMPO: (R)-2,3-Dihydroxy-3-methylpentanoate:NADP+ oxidoreductase | (R)-2,3-Dihydroxy-3-methylpentanoate + Nicotinamide adenine dinucleotide phosphate <=> (R)-3-Hydroxy-3-methyl-2-oxopentanoate + proton + Nicotinamide adenine dinucleotide phosphate - reduced | cytoplasm | 1.1.1.86 | HMPREF9711_RS05725 | -
2AHBUTI: (S)-2-Aceto-2-hydroxybutanoate isomerase | (S)-2-Aceto-2-hydroxybutanoate <=> (R)-3-Hydroxy-3-methyl-2-oxopentanoate | cytoplasm | 1.1.1.86, 5.4.99.3 | HMPREF9711_RS05725 | -
2MEBCOADH: (S)-2-methylbutanoyl-CoA:enzyme N6-(dihydrolipoyl)lysine S-(2-methylbutanoyl)transferase | 2-methylbutanoyl-CoA(4-) + dihydrolipoamide <=> S-(2-Methylbutanoyl)-dihydrolipoamide + Coenzyme A | cytoplasm | 2.3.1.168 | HMPREF9711_RS17040 | -
3MEBCOADH: 3-methylbutanoyl-CoA:enzyme N6-(dihydrolipoyl)lysine | dihydrolipoamide + Isovaleryl-CoA <=> S-(2-Methylbutanoyl)-dihydrolipoamide + Coenzyme A | cytoplasm | 2.3.1.168 | HMPREF9711_RS17040 | -
LPAMMBT2 | 2-Methyl-1-hydroxybutyl-TPP + lipoamide <=> S-(2-Methylbutanoyl)-dihydrolipoamide + Thiamine diphosphate | cytoplasm | 1.2.4.4 | (HMPREF9711_RS00330 or HMPREF9711_RS00345) and (HMPREF9711_RS00330 or HMPREF9711_RS00345) | -
3MOBDC2: Branched-chain alpha-keto acid dehydrogenase, E1 component, beta subunit (EC 1.2.4.4) | 3-methyl-2-oxobutanoate + proton + Thiamine diphosphate => 2-Methyl-1-hydroxypropyl-TPP + Carbon dioxide | cytoplasm | 1.2.4.4 | (HMPREF9711_RS00330 or HMPREF9711_RS00345) and (HMPREF9711_RS00345 or HMPREF9711_RS00330) | -
LPAMMPT | 2-Methyl-1-hydroxypropyl-TPP + lipoamide <=> S-(2-Methylpropanoyl)-dihydrolipoamide + Thiamine diphosphate | cytoplasm | 1.2.4.4 | (HMPREF9711_RS00345 or HMPREF9711_RS00330) and (HMPREF9711_RS00330 or HMPREF9711_RS00345) | -
DHLCOALT: 2-methylpropanoyl-coa[c]:enzyme N6-(dihydrolipoyl)lysine | dihydrolipoamide + isobutyryl-CoA(4-) <=> S-(2-Methylpropanoyl)-dihydrolipoamide + Coenzyme A | cytoplasm | 2.3.1.168 | HMPREF9711_RS17040 | -
3MOPDC2: 3 methyl 2 oxopentanoate decarboxylase | 3-methyl-2-oxopentanoate + proton + Thiamine diphosphate => 2-Methyl-1-hydroxybutyl-TPP + Carbon dioxide | cytoplasm | 1.2.4.4 | (HMPREF9711_RS00345 or HMPREF9711_RS00330) and (HMPREF9711_RS00345 or HMPREF9711_RS00330) | -
4MOPDC2: 4-methyl-2-oxopentanoate decarboxylase | 4-methyl-2-oxopentanoate + proton + Thiamine diphosphate => 3-Methyl-1-hydroxybutyl-TPP + Carbon dioxide | cytoplasm | 1.2.4.4 | (HMPREF9711_RS00330 or HMPREF9711_RS00345) and (HMPREF9711_RS00345 or HMPREF9711_RS00330) | -
LPAMMBT | 3-Methyl-1-hydroxybutyl-TPP + lipoamide <=> S-(3-Methylbutanoyl)-dihydrolipoamide + Thiamine diphosphate | cytoplasm | 1.2.4.4 | (HMPREF9711_RS00345 or HMPREF9711_RS00330) and (HMPREF9711_RS00345 or HMPREF9711_RS00330) | -
ACHBPL: (S)-2-Aceto-2-hydroxybutanoate pyruvate-lyase (carboxylating) | 2-Oxobutanoate + Hydroxy ethyl Thiamin diphosphate <=> (S)-2-Aceto-2-hydroxybutanoate + Thiamine diphosphate | cytoplasm | 2.2.1.6 | HMPREF9711_RS05735 and HMPREF9711_RS05730 | -
ACLS_a: pyruvatethiamin diphosphate acetaldehydetransferase | proton + Pyruvate + Thiamine diphosphate => Carbon dioxide + Hydroxy ethyl Thiamin diphosphate | cytoplasm | 2.2.1.6 | (HMPREF9711_RS05735 and HMPREF9711_RS05730) or (HMPREF9711_RS16365 and HMPREF9711_RS11580) | -
ACLS_b: 2-Acetolactate pyruvate-lyase (carboxylating) | (S)-2-Acetolactate + Thiamine diphosphate <=> Hydroxy ethyl Thiamin diphosphate + Pyruvate | cytoplasm | 2.2.1.6 | HMPREF9711_RS05730 and HMPREF9711_RS05735 | -
LPAMS: Lipoamide synthase | S-Acetyldihydrolipoamide + Thiamine diphosphate => Hydroxy ethyl Thiamin diphosphate + lipoamide | cytoplasm | 1.2.4.1 | HMPREF9711_RS11580 and HMPREF9711_RS16365 | -
3HBCOAHL: 3-hydroxyisobutyryl-CoA hydrolase | (S)-3-Hydroxyisobutyryl-CoA + Water => 3-hydroxy-2-methylpropanoate + Coenzyme A + proton | cytoplasm | 3.1.2.4 | HMPREF9711_RS00985 | -
HIBD: 3 hydroxyisobutyrate dehydrogenase | 3-hydroxy-2-methylpropanoate + Nicotinamide adenine dinucleotide => 2-methyl-3-oxopropanoate + proton + Nicotinamide adenine dinucleotide - reduced | cytoplasm | 1.1.1.31 | HMPREF9711_RS07140 or HMPREF9711_RS01365 | -
ACOAD20: (S)-2-methylbutanoyl-CoA:oxygen 2,3-oxidoreductase | 2 2-methylbutanoyl-CoA(4-) + O2 => 2 2-methylcrotonoyl-CoA(4-) + 2 Water | cytoplasm | 1.3.8.1 | HMPREF9711_RS16200 or HMPREF9711_RS01355 or HMPREF9711_RS07315 | -
ACOADH2: acyl-CoA dehydrogenase (Isobutiryl-CoA) | 2 isobutyryl-CoA(4-) + O2 => 2 2-Methylprop-2-enoyl-CoA + 2 Water | cytoplasm | 1.3.8.1 | HMPREF9711_RS16200 or HMPREF9711_RS01355 or HMPREF9711_RS07315 | -
DHAD1: dihydroxy-acid dehydratase (2,3-dihydroxy-3-methylbutanoate) | (R)-2,3-Dihydroxy-3-methylbutanoate => 3-methyl-2-oxobutanoate + Water | cytoplasm | 4.2.1.9 | HMPREF9711_RS05740 | -
3MOBS: 3-methyl-2-oxobutanoate synthase | 3-Carboxy-3-hydroxy-4-methylpentanoate + Coenzyme A + proton <=> 3-methyl-2-oxobutanoate + Acetyl-CoA + Water | cytoplasm | 2.3.3.13, 4.1.3.12 | HMPREF9711_RS13010 | -
L_VALMOD: Valine dehydrogenase (NAD+) | Water + Nicotinamide adenine dinucleotide + L-valine <=> 3-methyl-2-oxobutanoate + proton + Nicotinamide adenine dinucleotide - reduced + Ammonium | cytoplasm | 1.4.1.23 | HMPREF9711_RS10920 | -
VALTA: Valine Transaminase | 2-Oxoglutarate + L-valine <=> 3-methyl-2-oxobutanoate + L-glutamate | cytoplasm | 2.6.1.42, 2.6.1.6 | HMPREF9711_RS06330 | -
ILETA: Isoleucine Transaminase | 2-Oxoglutarate + L-isoleucine <=> 3-methyl-2-oxopentanoate + L-glutamate | cytoplasm | 2.6.1.42 | HMPREF9711_RS06330 | -
LEUTA: Leucine Transaminase | 2-Oxoglutarate + L-leucine <=> 4-methyl-2-oxopentanoate + L-glutamate | cytoplasm | 2.6.1.42, 2.6.1.6, 2.6.1.67 | HMPREF9711_RS06330 | -
DHAD2: Dihydroxy-acid dehydratase (2,3-dihydroxy-3-methylpentanoate) | (R)-2,3-Dihydroxy-3-methylpentanoate => 3-methyl-2-oxopentanoate + Water | cytoplasm | 4.2.1.9 | HMPREF9711_RS05740 | -
IPMDr: 3-isopropylmalate dehydrogenase (EC 1.1.1.85) | 3-Carboxy-2-hydroxy-4-methylpentanoate + Nicotinamide adenine dinucleotide <=> 3-Carboxy-4-methyl-2-oxopentanoate + proton + Nicotinamide adenine dinucleotide - reduced | cytoplasm | 1.1.1.85 | HMPREF9711_RS12995 | -
IPPMIa: 3-isopropylmalate dehydratase | 3-Carboxy-2-hydroxy-4-methylpentanoate <=> 2-Isopropylmaleate + Water | cytoplasm | 4.2.1.33 | HMPREF9711_RS13000 or HMPREF9711_RS13005 or (HMPREF9711_RS13000 and HMPREF9711_RS13005) | -
IPPMIb: 2-isopropylmalate hydratase | 2-Isopropylmaleate + Water <=> 3-Carboxy-3-hydroxy-4-methylpentanoate | cytoplasm | 4.2.1.33 | HMPREF9711_RS13000 or HMPREF9711_RS13005 or (HMPREF9711_RS13000 and HMPREF9711_RS13005) | -
KARA1: ketol-acid reductoisomerase (2,3-dihydroxy-3-methylbutanoate) | (R)-2,3-Dihydroxy-3-methylbutanoate + Nicotinamide adenine dinucleotide phosphate <=> (S)-2-Acetolactate + proton + Nicotinamide adenine dinucleotide phosphate - reduced | cytoplasm | 1.1.1.86 | HMPREF9711_RS05725 | -
ALACI: (S)-2-Acetolactate isomerase | (S)-2-Acetolactate <=> 2-Oxo-3-hydroxyisovalerate | cytoplasm | 5.4.99.3, 1.1.1.86 | HMPREF9711_RS05725 | -
KARA3: ketol-acid reductoisomerase (2,3-dihydroxy-3-methylbutanoate) | (R)-2,3-Dihydroxy-3-methylbutanoate + Nicotinamide adenine dinucleotide phosphate <=> 2-Oxo-3-hydroxyisovalerate + proton + Nicotinamide adenine dinucleotide phosphate - reduced | cytoplasm | 1.1.1.86 | HMPREF9711_RS05725 | -
LLEUD: L-leucine:NAD+ oxidoreductase(deaminating) irreversible | Water + L-leucine + Nicotinamide adenine dinucleotide => 4-methyl-2-oxopentanoate + proton + Nicotinamide adenine dinucleotide - reduced + Ammonium | cytoplasm | - | HMPREF9711_RS10920 | -
L_ILE3MRi: ile-L[c]:nad[c]+ oxidoreductase(deaminating) irreversible | Water + L-isoleucine + Nicotinamide adenine dinucleotide => 3-methyl-2-oxopentanoate + proton + Nicotinamide adenine dinucleotide - reduced + Ammonium | cytoplasm | - | HMPREF9711_RS10920 | -
MACCOAT: 2-Methylacetyl-CoA thiolase | 2-methylacetoacetyl-CoA(4-) + Coenzyme A => Acetyl-CoA + Propanoyl-CoA | cytoplasm | 2.3.1.16 | HMPREF9711_RS01360 | -
MCCCr: Methylcrotonyl-CoA carboxylase | 3-methylbut-2-enoyl-CoA(4-) + ATP + Bicarbonate <=> trans-3-methylglutaconyl-CoA(5-) + ADP + proton + hydrogenphosphate | cytoplasm | 6.4.1.4 | HMPREF9711_RS06845 and unknown gene | -
MGCOAH: (S)-3-Hydroxy-3-methylglutaryl-CoA hydro-lyase | Hydroxymethylglutaryl-CoA <=> trans-3-methylglutaconyl-CoA(5-) + Water | cytoplasm | 4.2.1.18 | HMPREF9711_RS09695 | -
OCOAT1: 3-oxoacid CoA-transferase (Succinyl-CoA: acetoacetate) | Acetoacetate + Succinyl-CoA => Acetoacetyl-CoA + Succinate | cytoplasm | 2.8.3.5 | HMPREF9711_RS08945 or HMPREF9711_RS08940 | -

Genes: HMPREF9711_RS05725, HMPREF9711_RS17040, HMPREF9711_RS00985, HMPREF9711_RS00330, HMPREF9711_RS00345, HMPREF9711_RS13010, HMPREF9711_RS05735, HMPREF9711_RS05730, HMPREF9711_RS16365, HMPREF9711_RS11580, HMPREF9711_RS16200, HMPREF9711_RS01355, HMPREF9711_RS07315, HMPREF9711_RS05740, HMPREF9711_RS07140, HMPREF9711_RS01365, HMPREF9711_RS06330, HMPREF9711_RS12995, HMPREF9711_RS13000, HMPREF9711_RS13005, HMPREF9711_RS10920, HMPREF9711_RS01360, HMPREF9711_RS06845, HMPREF9711_RS09695, HMPREF9711_RS08945, HMPREF9711_RS08940